Tryptophan metabolism in Staphylococcus aureus M1198
Subsystem of AGORA2 Staphylococcus aureus M1198, a genome-scale metabolic model of Staphylococcus aureus M1198, version 2.01. It holds 9 reactions and 14 genes.

1. Acetyl Coenzyme A C-Acetyltransferase, EC 2.3.1.9
   2 Acetyl-CoA <-> Acetoacetyl-CoA + Coenzyme A  (cytosol)
   Genes: (U73_RS14365 or U73_RS16005 or U73_RS14965) or (U73_RS14965 or U73_RS16005)

2. anthranilate synthase, EC 4.1.3.27
   chorismate + L-glutamine -> anthranilate + L-glutamate + proton + Pyruvate  (cytosol)
   Genes: 1158474.3.458_1.peg or 1158474.3.459_2.peg

3. anthranilate phosphoribosyltransferase, EC 2.4.2.18
   anthranilate + 5-Phospho-alpha-D-ribose 1-diphosphate -> Diphosphate + N-(5-Phospho-D-ribosyl)anthranilate  (cytosol)
   Genes: 1158474.3.460_5.peg

4. phosphoribosylanthranilate isomerase, EC 5.3.1.24
   N-(5-Phospho-D-ribosyl)anthranilate <-> 1-(2-Carboxyphenylamino)-1-deoxy-D-ribulose 5-phosphate  (cytosol)
   Genes: 1158474.3.462_6.peg

5. indole-3-glycerol-phosphate synthase, EC 4.1.1.48
   1-(2-Carboxyphenylamino)-1-deoxy-D-ribulose 5-phosphate + proton -> C-(3-Indolyl)-glycerol 3-phosphate + Carbon dioxide + Water  (cytosol)
   Genes: 1158474.3.461_9.peg

6. tryptophan synthase (indoleglycerol phosphate), EC 4.2.1.20
   C-(3-Indolyl)-glycerol 3-phosphate + L-serine -> Glyceraldehyde 3-phosphate + Water + L-tryptophan  (cytosol)
   Genes: 1158474.3.463_11.peg or 1158474.3.464_10.peg

7. (1S,2R)-1-C-(indol-3-yl)glycerol 3-phosphate, EC 4.2.1.20
   C-(3-Indolyl)-glycerol 3-phosphate <-> Glyceraldehyde 3-phosphate + Indole  (cytosol)
   Genes: U73_RS06360 and U73_RS06365

8. tryptophan synthase (indole), EC 4.2.1.122, 4.2.1.20
   Indole + L-serine -> Water + L-tryptophan  (cytosol)
   Genes: U73_RS06365 and U73_RS06360

9. anthranilate synthase 2, EC 4.1.3.27
   chorismate + Ammonium -> anthranilate + Water + proton + Pyruvate  (cytosol)
   Genes: U73_RS06340 and U73_RS06335